MetaCyc:3-dehydroquinate biosynthesis I in an organism or community that the file does not name
Subsystem of Model Exported from COBRA Toolbox (emilpaulitz/PCM), a genome-scale metabolic model of an organism or community that the file does not name. It holds 7 reactions and 4 genes.

1. Phosphoenolpyruvate:D-erythrose-4-phosphate C-(1-carboxyvinyl)transferase (phosphate hydrolysing, 2-carboxy-2-oxoethyl-forming) (R01826_EXP_1), EC 2.5.1.54
   H2O, water + Phosphoenolpyruvate + Erythrose 4-phosphate + 0.1111 prot_G00180 => Orthophosphate + 3-Deoxy-D-arabino-heptulosonate-7-phosphate  (chloroplast)
   Genes: ATYo_0_1G31010

2. Phosphoenolpyruvate:D-erythrose-4-phosphate C-(1-carboxyvinyl)transferase (phosphate hydrolysing, 2-carboxy-2-oxoethyl-forming) (reversible) (R01826_REV_EXP_1), EC 2.5.1.54
   Orthophosphate + 3-Deoxy-D-arabino-heptulosonate-7-phosphate + 0.1111 prot_G00180 => H2O, water + Phosphoenolpyruvate + Erythrose 4-phosphate  (chloroplast)
   Genes: ATYo_0_1G31010

3. Phosphoenolpyruvate:D-erythrose-4-phosphate C-(1-carboxyvinyl)transferase (phosphate hydrolysing, 2-carboxy-2-oxoethyl-forming) (R01826_EXP_2), EC 2.5.1.54
   H2O, water + Phosphoenolpyruvate + Erythrose 4-phosphate + 0.106965 prot_G00961 => Orthophosphate + 3-Deoxy-D-arabino-heptulosonate-7-phosphate  (chloroplast)
   Genes: ATYo_0_4G40930

4. Phosphoenolpyruvate:D-erythrose-4-phosphate C-(1-carboxyvinyl)transferase (phosphate hydrolysing, 2-carboxy-2-oxoethyl-forming) (reversible) (R01826_REV_EXP_2), EC 2.5.1.54
   Orthophosphate + 3-Deoxy-D-arabino-heptulosonate-7-phosphate + 0.106965 prot_G00961 => H2O, water + Phosphoenolpyruvate + Erythrose 4-phosphate  (chloroplast)
   Genes: ATYo_0_4G40930

5. Phosphoenolpyruvate:D-erythrose-4-phosphate C-(1-carboxyvinyl)transferase (phosphate hydrolysing, 2-carboxy-2-oxoethyl-forming) (R01826_EXP_3), EC 2.5.1.54
   H2O, water + Phosphoenolpyruvate + Erythrose 4-phosphate + 0.110253 prot_G00973 => Orthophosphate + 3-Deoxy-D-arabino-heptulosonate-7-phosphate  (chloroplast)
   Genes: ATYo_0_4G47360

6. Phosphoenolpyruvate:D-erythrose-4-phosphate C-(1-carboxyvinyl)transferase (phosphate hydrolysing, 2-carboxy-2-oxoethyl-forming) (reversible) (R01826_REV_EXP_3), EC 2.5.1.54
   Orthophosphate + 3-Deoxy-D-arabino-heptulosonate-7-phosphate + 0.110253 prot_G00973 => H2O, water + Phosphoenolpyruvate + Erythrose 4-phosphate  (chloroplast)
   Genes: ATYo_0_4G47360

7. 2-Dehydro-3-deoxy-D-arabino-heptonate 7-phosphate phosphate-lyase (cyclyzing) (R03083), EC 4.2.3.4
   3-Deoxy-D-arabino-heptulosonate-7-phosphate + 0.000445233 prot_G01226 => Orthophosphate + 3-Dehydroquinate  (chloroplast)
   Genes: ATYo_0_5G64740

Genes: ATYo_0_1G31010, ATYo_0_4G40930, ATYo_0_4G47360, ATYo_0_5G64740